Pathway: Metabolic pathways - Ruania halotolerans (part 5 of 6)
KEGG pathway rhal01100
Organism: Ruania halotolerans (Prokaryotes > Bacteria > Actinomycetota > Ruania)
The steps and any description are KEGG's general ones. This genome's genes are matched to them by orthology.

Further reactions
* GDP <=> GTP. GTP + Pyruvate <=> GDP + Phosphoenolpyruvate (R00430, EC 2.7.1.40). Catalysed by pyruvate kinase: pyk.
* GTP <=> 3',5'-Cyclic GMP. GTP <=> 3',5'-Cyclic GMP + Diphosphate (R00434, EC 4.6.1.1). Catalysed by adenylate cyclase: LQF10_05290, LQF10_14285.
* Guanine <=> GMP. GMP + Diphosphate <=> Guanine + 5-Phospho-alpha-D-ribose 1-diphosphate (R01229, EC 2.4.2.8). Catalysed by hypoxanthine phosphoribosyltransferase: hpt (LQF10_03390).
* Xanthine <=> Xanthosine 5'-phosphate. Xanthosine 5'-phosphate + Diphosphate <=> Xanthine + 5-Phospho-alpha-D-ribose 1-diphosphate (R02142, EC 2.4.2.8). Catalysed by hypoxanthine phosphoribosyltransferase: hpt.
* Xanthosine 5'-phosphate <=> Xanthosine. Xanthosine 5'-phosphate + H2O <=> Xanthosine + Orthophosphate (R02719, EC 3.1.3.5). Catalysed by 5'-nucleotidase: LQF10_16765; 5'/3'-nucleotidase: LQF10_16295.
* Xanthosine <=> Xanthine. Xanthosine + Orthophosphate <=> Xanthine + alpha-D-Ribose 1-phosphate (R02297, EC 2.4.2.1). Catalysed by purine-nucleoside phosphorylase: LQF10_14225.
* dGTP <=> dGMP. dGTP + H2O <=> dGMP + Diphosphate (R01855, EC 3.6.1.-). Catalysed by XTP/dITP diphosphohydrolase: rdgB (LQF10_13205).
* dGTP <=> Deoxyguanosine. dGTP + H2O <=> Deoxyguanosine + Triphosphate (R01856, EC 3.1.5.1). Catalysed by dGTPase: LQF10_10500.
* Deoxyguanosine <=> dGMP. dGMP + H2O <=> Deoxyguanosine + Orthophosphate (R01968, EC 3.1.3.5). Catalysed by 5'-nucleotidase: LQF10_16765; 5'/3'-nucleotidase: LQF10_16295.
* Deoxyguanosine <=> Guanine. Deoxyguanosine + Orthophosphate <=> Guanine + 2-Deoxy-D-ribose 1-phosphate (R01969, EC 2.4.2.1). Catalysed by purine-nucleoside phosphorylase: LQF10_14225.
* Dihydrofolate <=> Folate. Dihydrofolate + NAD+ <=> Folate + NADH + H+ (R02235, EC 1.5.1.3). Catalysed by dihydrofolate reductase: LQF10_13975.
* Folate <=> Tetrahydrofolate. Tetrahydrofolate + 2 NAD+ <=> Folate + 2 NADH + 2 H+ (R00937, EC 1.5.1.3). Catalysed by dihydrofolate reductase: LQF10_13975.
* Tetrahydrofolate <=> 10-Formyltetrahydrofolate. 10-Formyltetrahydrofolate + H2O <=> Formate + Tetrahydrofolate (R00944, EC 3.5.1.10). Catalysed by formyltetrahydrofolate deformylase: purU (LQF10_14425).
* Tetrahydrofolate <=> 10-Formyltetrahydrofolate. L-Methionyl-tRNA + 10-Formyltetrahydrofolate <=> Tetrahydrofolate + N-Formylmethionyl-tRNA (R03940, EC 2.1.2.9). Catalysed by methionyl-tRNA formyltransferase: fmt (LQF10_09420).
* Tetrahydrofolate <=> 5,10-Methenyltetrahydrofolate. 5'-Phosphoribosylglycinamide + 5,10-Methenyltetrahydrofolate + H2O <=> 5'-Phosphoribosyl-N-formylglycinamide + Tetrahydrofolate (R04326, EC 2.1.2.2). Catalysed by phosphoribosylglycinamide formyltransferase 1: purN.
* Folate <=> Tetrahydrofolate. Tetrahydrofolate + 2 NADP+ <=> Folate + 2 NADPH + 2 H+ (R00940, EC 1.5.1.3). Catalysed by dihydrofolate reductase: LQF10_13975.
* Dihydrofolate <=> Folate. Dihydrofolate + NADP+ <=> Folate + NADPH + H+ (R02236, EC 1.5.1.3). Catalysed by dihydrofolate reductase: LQF10_13975.
* L-Methionine <=> Methanethiol. O-Acetyl-L-homoserine + Methanethiol <=> L-Methionine + Acetate (R00651, EC 2.5.1.49). Catalysed by O-acetylhomoserine (thiol)-lyase: LQF10_03355.
* Thiosulfate <=> Sulfite. Thiosulfate + Cyanide ion <=> Sulfite + Thiocyanate (R01931, EC 2.8.1.1). Catalysed by thiosulfate/3-mercaptopyruvate sulfurtransferase: LQF10_14820, LQF10_18650; thiosulfate sulfurtransferase: LQF10_12640.
* Adenylyl sulfate <=> P1,P4-Bis(5'-adenosyl)tetraphosphate. Adenylyl sulfate + ATP <=> Sulfate + P1,P4-Bis(5'-adenosyl)tetraphosphate (R01618, EC 2.7.7.53). Catalysed by ATP adenylyltransferase: LQF10_09750.
* Adenosine <=> Adenine. Adenosine + Orthophosphate <=> Adenine + alpha-D-Ribose 1-phosphate (R01561, EC 2.4.2.1). Catalysed by purine-nucleoside phosphorylase: LQF10_14225; purine-nucleoside/S-methyl-5'-thioadenosine phosphorylase / adenosine deaminase: LQF10_11600.
* AMP <=> Adenine. AMP + Diphosphate <=> Adenine + 5-Phospho-alpha-D-ribose 1-diphosphate (R00190, EC 2.4.2.7). Catalysed by adenine phosphoribosyltransferase: LQF10_09670.
* P1,P4-Bis(5'-adenosyl)tetraphosphate <=> ADP. ADP + ATP <=> Orthophosphate + P1,P4-Bis(5'-adenosyl)tetraphosphate (R00126, EC 2.7.7.53). Catalysed by ATP adenylyltransferase: LQF10_09750.
* ATP <=> 3',5'-Cyclic AMP. ATP <=> 3',5'-Cyclic AMP + Diphosphate (R00089, EC 4.6.1.1). Catalysed by adenylate cyclase: LQF10_05290, LQF10_14285.
* dATP <=> dADP. dATP + Pyruvate <=> dADP + Phosphoenolpyruvate (R01138, EC 2.7.1.40). Catalysed by pyruvate kinase: pyk.
* dADP <=> dAMP. ATP + dAMP <=> ADP + dADP (R01547, EC 2.7.4.3). Catalysed by adenylate kinase: LQF10_15050.
* dAMP <=> Deoxyadenosine. dAMP + H2O <=> Deoxyadenosine + Orthophosphate (R02088, EC 3.1.3.5). Catalysed by 5'-nucleotidase: LQF10_16765; 5'/3'-nucleotidase: LQF10_16295.
* Deoxyadenosine <=> Deoxyinosine. Deoxyadenosine + H2O <=> Deoxyinosine + Ammonia (R02556, EC 3.5.4.4). Catalysed by adenosine deaminase: LQF10_14320, LQF10_15285.
* Deoxyadenosine <=> Adenine. Deoxyadenosine + Orthophosphate <=> Adenine + 2-Deoxy-D-ribose 1-phosphate (R02557, EC 2.4.2.1). Catalysed by purine-nucleoside phosphorylase: LQF10_14225.
* Methanesulfonic acid <=> Sulfite. Methanesulfonic acid + Reduced FMN + Oxygen <=> FMN + Sulfite + H2O + Formaldehyde (R10206, EC 1.14.14.34, 1.14.14.5). Catalysed by FMN reductase: LQF10_10735.
* Cob(I)yrinate a,c diamide <=> Adenosyl cobyrinate a,c diamide. Cob(I)yrinate a,c diamide + ATP <=> Adenosyl cobyrinate a,c diamide + Triphosphate (R05220, EC 2.5.1.17). Catalysed by cob(I)alamin adenosyltransferase: LQF10_06305.
* 1-(5'-Phosphoribosyl)-5-amino-4-imidazolecarboxamide <=> 5-Amino-4-imidazolecarboxyamide. 1-(5'-Phosphoribosyl)-5-amino-4-imidazolecarboxamide + Diphosphate <=> 5-Amino-4-imidazolecarboxyamide + 5-Phospho-alpha-D-ribose 1-diphosphate (R04378, EC 2.4.2.7). Catalysed by adenine phosphoribosyltransferase: LQF10_09670.
* Hypoxanthine <=> Deoxyinosine. Deoxyinosine + Orthophosphate <=> Hypoxanthine + 2-Deoxy-D-ribose 1-phosphate (R02748, EC 2.4.2.1). Catalysed by purine-nucleoside phosphorylase: LQF10_14225.
* IMP <=> Hypoxanthine. IMP + Diphosphate <=> Hypoxanthine + 5-Phospho-alpha-D-ribose 1-diphosphate (R01132, EC 2.4.2.8). Catalysed by hypoxanthine phosphoribosyltransferase: hpt.
* IMP <=> GMP. IMP + Ammonia + NADP+ <=> GMP + NADPH + H+ (R01134, EC 1.7.1.7). Catalysed by GMP reductase: LQF10_09865.
* Dimethylallyl diphosphate <=> tRNA containing 6-isopentenyladenosine. Dimethylallyl diphosphate + tRNA adenine <=> Diphosphate + tRNA containing 6-isopentenyladenosine (R01122, EC 2.5.1.75). Catalysed by tRNA dimethylallyltransferase: miaA (LQF10_11780).
* 3-Methyl-2-oxobutanoic acid <=> [Dihydrolipoyllysine-residue (2-methylpropanoyl)transferase] S-(2-methylpropanoyl)dihydrolipoyllysine. 3-Methyl-2-oxobutanoic acid + Enzyme N6-(lipoyl)lysine <=> [Dihydrolipoyllysine-residue (2-methylpropanoyl)transferase] S-(2-methylpropanoyl)dihydrolipoyllysine + CO2 (R01701, EC 1.2.4.4). Catalysed by 2-oxoisovalerate dehydrogenase E1 component subunit alpha: pdhA; 2-oxoisovalerate dehydrogenase E1 component subunit beta: LQF10_17965.
* 2-Oxobutanoate <=> 2-(alpha-Hydroxypropyl)thiamine diphosphate. 2-Oxobutanoate + Thiamin diphosphate <=> 2-(alpha-Hydroxypropyl)thiamine diphosphate + CO2 (R10996, EC 1.2.4.4). Catalysed by 2-oxoisovalerate dehydrogenase E1 component subunit alpha: pdhA; 2-oxoisovalerate dehydrogenase E1 component subunit beta: LQF10_17965.
* 2-(alpha-Hydroxypropyl)thiamine diphosphate <=> Enzyme N6-(S-propyldihydrolipoyl)lysine. 2-(alpha-Hydroxypropyl)thiamine diphosphate + Enzyme N6-(lipoyl)lysine <=> Enzyme N6-(S-propyldihydrolipoyl)lysine + Thiamin diphosphate (R10997, EC 1.2.4.4). Catalysed by 2-oxoisovalerate dehydrogenase E1 component subunit alpha: pdhA; 2-oxoisovalerate dehydrogenase E1 component subunit beta: LQF10_17965.
* (S)-3-Methyl-2-oxopentanoic acid <=> [Dihydrolipoyllysine-residue (2-methylpropanoyl)transferase] S-(2-methylbutanoyl)dihydrolipoyllysine. (S)-3-Methyl-2-oxopentanoic acid + Enzyme N6-(lipoyl)lysine <=> [Dihydrolipoyllysine-residue (2-methylpropanoyl)transferase] S-(2-methylbutanoyl)dihydrolipoyllysine + CO2 (R04225, EC 1.2.4.4). Catalysed by 2-oxoisovalerate dehydrogenase E1 component subunit alpha: pdhA; 2-oxoisovalerate dehydrogenase E1 component subunit beta: LQF10_17965.
* (S)-2-Methylbutanoyl-CoA <=> [Dihydrolipoyllysine-residue (2-methylpropanoyl)transferase] S-(2-methylbutanoyl)dihydrolipoyllysine. (S)-2-Methylbutanoyl-CoA + Enzyme N6-(dihydrolipoyl)lysine <=> CoA + [Dihydrolipoyllysine-residue (2-methylpropanoyl)transferase] S-(2-methylbutanoyl)dihydrolipoyllysine (R03174, EC 2.3.1.168). Catalysed by 2-oxoisovalerate dehydrogenase E2 component (dihydrolipoyl transacylase): LQF10_17960.
* alpha-D-Glucose <=> D-Fructose (R00878, EC 5.3.1.5). Catalysed by xylose isomerase: xylA (LQF10_15675).
* D-Fructose <=> D-Fructose 6-phosphate. ATP + D-Fructose <=> ADP + D-Fructose 6-phosphate (R00760, EC 2.7.1.4). Catalysed by fructokinase: LQF10_04950.
* D-Fructose 1-phosphate <=> Glycerone phosphate. D-Fructose 1-phosphate <=> Glycerone phosphate + D-Glyceraldehyde (R02568, EC 4.1.2.13). Catalysed by fructose-bisphosphate aldolase, class II: LQF10_07915, LQF10_11020, fbaA.
* alpha-D-Glucose <=> beta-D-Glucose (R01602, EC 5.1.3.3). Catalysed by aldose 1-epimerase: LQF10_05910, LQF10_16480.
* beta-D-Glucose <=> beta-D-Glucose 6-phosphate. ATP + beta-D-Glucose <=> ADP + beta-D-Glucose 6-phosphate (R01600, EC 2.7.1.2). Catalysed by glucokinase: LQF10_03990, LQF10_11030, LQF10_18950.
* beta-D-Glucose <=> beta-D-Glucose 6-phosphate. Polyphosphate + beta-D-Glucose <=> Polyphosphate + beta-D-Glucose 6-phosphate (R02187, EC 2.7.1.63). Catalysed by polyphosphate glucokinase: LQF10_10240, LQF10_14940.
* alpha-D-Glucose 6-phosphate <=> alpha-D-Glucose. Protein N(pi)-phospho-L-histidine + D-Glucose <=> Protein histidine + alpha-D-Glucose 6-phosphate (R02738, EC 2.7.1.199). Catalysed by sugar PTS system EIIA component: LQF10_12670.
* CTP <=> CMP. CTP + H2O <=> CMP + Diphosphate (R00515, EC 3.6.1.-). Catalysed by nucleoside triphosphate pyrophosphatase: LQF10_05215.
* CMP <=> Cytidine. CMP + H2O <=> Cytidine + Orthophosphate (R00511, EC 3.1.3.5). Catalysed by 5'-nucleotidase: LQF10_16765; 5'/3'-nucleotidase: LQF10_16295.
* Cytidine <=> Uridine. Cytidine + H2O <=> Uridine + Ammonia (R01878, EC 3.5.4.5). Catalysed by cytidine deaminase: LQF10_14340.
* Uracil <=> Cytosine. Cytosine + H2O <=> Uracil + Ammonia (R00974, EC 3.5.4.1). Catalysed by cytosine/creatinine deaminase: LQF10_02715; cytosine/creatinine deaminase: LQF10_16630.
* CMP <=> Cytidine. ATP + Cytidine <=> ADP + CMP (R00513, EC 2.7.1.48). Catalysed by uridine kinase: LQF10_15915.
* CMP <=> Cytidine. UTP + Cytidine <=> UDP + CMP (R00516). Catalysed by uridine kinase: LQF10_15915.
* CMP <=> Cytidine. GTP + Cytidine <=> GDP + CMP (R00517, EC 2.7.1.48). Catalysed by uridine kinase: LQF10_15915.
* CMP <=> Cytidine. dATP + Cytidine <=> dADP + CMP (R01548). Catalysed by uridine kinase: LQF10_15915.
* CMP <=> Cytidine. dGTP + Cytidine <=> dGDP + CMP (R02091). Catalysed by uridine kinase: LQF10_15915.
* CMP <=> Cytidine. dCTP + Cytidine <=> dCDP + CMP (R02371). Catalysed by uridine kinase: LQF10_15915.
* CMP <=> Cytidine. dUTP + Cytidine <=> dUDP + CMP (R02372). Catalysed by uridine kinase: LQF10_15915.
* CDP <=> CMP. ATP + CMP <=> ADP + CDP (R00512, EC 2.7.4.25). Catalysed by CMP/dCMP kinase: LQF10_08705.
* dCTP <=> dUTP. dCTP + H2O <=> dUTP + Ammonia (R02325, EC 3.5.4.13). Catalysed by dCTP deaminase: dcd (LQF10_17420).
* L-Serine <=> D-Serine (R00589, EC 5.1.1.10). Catalysed by amino-acid racemase: LQF10_07880.
* L-Serine <=> Dehydroalanine. L-Serine <=> Dehydroalanine + H2O (R00590, EC 4.3.1.17). Catalysed by L-serine dehydratase: LQF10_01410.
* L-Serine <=> 5,10-Methylenetetrahydromethanopterin. L-Serine + 5,6,7,8-Tetrahydromethanopterin <=> 5,10-Methylenetetrahydromethanopterin + Glycine + H2O (R09099, EC 2.1.2.1). Catalysed by glycine hydroxymethyltransferase: LQF10_14415.
* D-Glycerate <=> 2-Hydroxy-3-oxopropanoate. D-Glycerate + NAD+ <=> 2-Hydroxy-3-oxopropanoate + NADH + H+ (R01745, EC 1.1.1.60). Catalysed by 2-hydroxy-3-oxopropionate reductase: LQF10_07325.
* D-Glycerate <=> 2-Hydroxy-3-oxopropanoate. D-Glycerate + NADP+ <=> 2-Hydroxy-3-oxopropanoate + NADPH + H+ (R01747, EC 1.1.1.60). Catalysed by 2-hydroxy-3-oxopropionate reductase: LQF10_07325.
* Chitin <=> N-Acetyl-D-glucosamine. Chitin + H2O <=> N-Acetyl-D-glucosamine + Chitin (R01206, EC 3.2.1.14). Catalysed by chitinase: LQF10_13120.
* N-Acetyl-D-glucosamine <=> N-Acetyl-D-mannosamine (R01207, EC 5.1.3.8). Catalysed by N-acylglucosamine 2-epimerase: LQF10_01965.
* Chitin <=> Chitobiose. Chitin + H2O <=> Chitobiose + Chitin (R02334, EC 3.2.1.14). Catalysed by chitinase: LQF10_13120.
* Chitobiose <=> N-Acetyl-D-glucosamine. Chitobiose + H2O <=> 2 N-Acetyl-D-glucosamine (R00022, EC 3.2.1.52). Catalysed by beta-N-acetylhexosaminidase: LQF10_10195, LQF10_12710, LQF10_14810; hexosaminidase: LQF10_04390.
* Uroporphyrinogen I <=> Coproporphyrinogen I. Uroporphyrinogen I <=> Coproporphyrinogen I + 4 CO2 (R04972, EC 4.1.1.37). Catalysed by uroporphyrinogen decarboxylase: hemE.
* Heme <=> Heme O. Heme + H2O + trans,trans-Farnesyl diphosphate <=> Heme O + Diphosphate (R07411, EC 2.5.1.141). Catalysed by heme o synthase: LQF10_08640.
* Heme O <=> Heme A. Heme O + H2O + 2 Acceptor <=> Heme A + 2 Reduced acceptor (R07412, EC 1.17.99.9). Catalysed by heme a synthase: LQF10_11225.
* Heme <=> Biliverdin. Heme + 6 Reduced ferredoxin + 3 Oxygen + 6 H+ <=> Biliverdin + Fe2+ + CO + 6 Oxidized ferredoxin + 3 H2O (R11579, EC 1.14.15.20). Catalysed by heme oxygenase (biliverdin-producing, ferredoxin): LQF10_17730.
* Hydroxyproline <=> L-1-Pyrroline-3-hydroxy-5-carboxylate. Hydroxyproline + NAD+ <=> L-1-Pyrroline-3-hydroxy-5-carboxylate + NADH + H+ (R03291, EC 1.5.1.2). Catalysed by pyrroline-5-carboxylate reductase: proC.
* Hydroxyproline <=> L-1-Pyrroline-3-hydroxy-5-carboxylate. Hydroxyproline + NADP+ <=> L-1-Pyrroline-3-hydroxy-5-carboxylate + NADPH + H+ (R03293, EC 1.5.1.2). Catalysed by pyrroline-5-carboxylate reductase: proC.
* alpha-D-Ribose 1-phosphate <=> D-Ribose 5-phosphate (R01057, EC 5.4.2.2). Catalysed by phosphoglucomutase: pgm.
* UMP <=> UTP. UTP + H2O <=> UMP + Diphosphate (R00662, EC 3.6.1.-). Catalysed by nucleoside triphosphate pyrophosphatase: LQF10_05215.
* UMP <=> Uridine. UMP + H2O <=> Uridine + Orthophosphate (R00963, EC 3.1.3.5). Catalysed by 5'-nucleotidase: LQF10_16765; 5'/3'-nucleotidase: LQF10_16295.
* UMP <=> Uracil. UMP + Diphosphate <=> Uracil + 5-Phospho-alpha-D-ribose 1-diphosphate (R00966, EC 2.4.2.9). Catalysed by uracil phosphoribosyltransferase: upp (LQF10_02875); pyrimidine operon attenuation protein / uracil phosphoribosyltransferase: pyrR (LQF10_09520).
* UMP <=> Uridine. UTP + Uridine <=> UDP + UMP (R00967). Catalysed by uridine kinase: LQF10_15915.
* UMP <=> Uridine. GTP + Uridine <=> GDP + UMP (R00968, EC 2.7.1.48). Catalysed by uridine kinase: LQF10_15915.
* UMP <=> Uridine. ITP + Uridine <=> IDP + UMP (R00970). Catalysed by uridine kinase: LQF10_15915.
* UMP <=> Uridine. dGTP + Uridine <=> dGDP + UMP (R01880). Catalysed by uridine kinase: LQF10_15915.
* UMP <=> Uridine. dTTP + Uridine <=> dTDP + UMP (R02097). Catalysed by uridine kinase: LQF10_15915.
* UMP <=> Uridine. dCTP + Uridine <=> dCDP + UMP (R02327). Catalysed by uridine kinase: LQF10_15915.
* UMP <=> Uridine. dUTP + Uridine <=> dUDP + UMP (R02332). Catalysed by uridine kinase: LQF10_15915.
* Thiamin diphosphate <=> Thiamin monophosphate. Thiamin diphosphate + H2O <=> Thiamin monophosphate + Orthophosphate (R00615, EC 3.6.1.-). Catalysed by ribosome biogenesis GTPase / thiamine phosphate phosphatase: rsgA.
* Thiamin diphosphate <=> Thiamin triphosphate. Thiamin diphosphate + ADP <=> Thiamin triphosphate + AMP (R11319, EC 2.7.4.3). Catalysed by adenylate kinase: LQF10_15050.
* 2,4,6/3,5-Pentahydroxycyclohexanone <=> 3D-3,5/4-Trihydroxycyclohexane-1,2-dione. 2,4,6/3,5-Pentahydroxycyclohexanone <=> 3D-3,5/4-Trihydroxycyclohexane-1,2-dione + H2O (R02782, EC 4.2.1.44). Catalysed by inosose dehydratase: LQF10_12260.
* 3D-3,5/4-Trihydroxycyclohexane-1,2-dione <=> 5-Deoxy-D-glucuronate. 3D-3,5/4-Trihydroxycyclohexane-1,2-dione + H2O <=> 5-Deoxy-D-glucuronate (R08603, EC 3.7.1.22). Catalysed by 3D-(3,5/4)-trihydroxycyclohexane-1,2-dione acylhydrolase (decyclizing): iolD (LQF10_00130).
* 5-Deoxy-D-glucuronate <=> 2-Deoxy-5-keto-D-gluconic acid (R08503, EC 5.3.1.30). Catalysed by 5-deoxy-glucuronate isomerase: iolB (LQF10_00135).
* 1-Phosphatidyl-D-myo-inositol <=> Phosphatidyl-myo-inositol monomannoside. GDP-D-mannose + 1-Phosphatidyl-D-myo-inositol <=> GDP + Phosphatidyl-myo-inositol monomannoside (R12038, EC 2.4.1.345). Catalysed by phosphatidyl-myo-inositol alpha-mannosyltransferase: LQF10_09735.
* Menaquinone <=> Menaquinol. Menaquinone + H+ + NADH <=> Menaquinol + NAD+ (R02964, EC 1.6.5.2). Catalysed by NAD(P)H dehydrogenase (quinone): LQF10_17065; NAD(P)H dehydrogenase (quinone): LQF10_02050.
* 2-Polyprenyl-6-methoxy-1,4-benzoquinone <=> 2-Polyprenyl-3-methyl-6-methoxy-1,4-benzoquinone. 2-Polyprenyl-6-methoxy-1,4-benzoquinone + S-Adenosyl-L-methionine <=> 2-Polyprenyl-3-methyl-6-methoxy-1,4-benzoquinone + S-Adenosyl-L-homocysteine (R08774). Catalysed by demethylmenaquinone methyltransferase / 2-methoxy-6-polyprenyl-1,4-benzoquinol methylase: LQF10_15440.
* Links Ubiquinol and Ubiquinone. 2 Ubiquinol + Oxygen + 4 H+ <=> 2 Ubiquinone + 2 H2O + 4 H+ (R11325, EC 7.1.1.7). Catalysed by cytochrome bd ubiquinol oxidase subunit I: LQF10_07150; cytochrome bd ubiquinol oxidase subunit II: cydB (LQF10_07145).
* meso-2,6-Diaminoheptanedioate <=> UDP-N-acetylmuramoyl-L-alanyl-gamma-D-glutamyl-meso-2,6-diaminopimelate. ATP + UDP-N-acetylmuramoyl-L-alanyl-D-glutamate + meso-2,6-Diaminoheptanedioate <=> ADP + Orthophosphate + UDP-N-acetylmuramoyl-L-alanyl-gamma-D-glutamyl-meso-2,6-diaminopimelate (R02788, EC 6.3.2.13). Catalysed by UDP-N-acetylmuramoyl-L-alanyl-D-glutamate--2,6-diaminopimelate ligase: LQF10_11645.
* UDP-N-acetylmuramoyl-L-alanyl-gamma-D-glutamyl-meso-2,6-diaminopimelate <=> UDP-N-acetylmuramoyl-L-alanyl-D-glutamyl-6-carboxy-L-lysyl-D-alanyl-D-alanine. ATP + UDP-N-acetylmuramoyl-L-alanyl-gamma-D-glutamyl-meso-2,6-diaminopimelate + D-Alanyl-D-alanine <=> ADP + Orthophosphate + UDP-N-acetylmuramoyl-L-alanyl-D-glutamyl-6-carboxy-L-lysyl-D-alanyl-D-alanine (R04617, EC 6.3.2.10). Catalysed by UDP-N-acetylmuramoyl-tripeptide--D-alanyl-D-alanine ligase: LQF10_11640.
* UDP-N-acetylmuramoyl-L-alanyl-D-glutamyl-6-carboxy-L-lysyl-D-alanyl-D-alanine <=> Undecaprenyl-diphospho-N-acetylmuramoyl-L-alanyl-D-glutamyl-meso-2,6-diaminopimeloyl-D-alanyl-D-alanine. UDP-N-acetylmuramoyl-L-alanyl-D-glutamyl-6-carboxy-L-lysyl-D-alanyl-D-alanine + di-trans,poly-cis-Undecaprenyl phosphate <=> UMP + Undecaprenyl-diphospho-N-acetylmuramoyl-L-alanyl-D-glutamyl-meso-2,6-diaminopimeloyl-D-alanyl-D-alanine (R05630, EC 2.7.8.13). Catalysed by phospho-N-acetylmuramoyl-pentapeptide-transferase: mraY (LQF10_11635).
* Undecaprenyl-diphospho-N-acetylmuramoyl-L-alanyl-D-glutamyl-meso-2,6-diaminopimeloyl-D-alanyl-D-alanine <=> Undecaprenyl-diphospho-N-acetylmuramoyl-(N-acetylglucosamine)-L-alanyl-D-glutamyl-meso-2,6-diaminopimeloyl-D-alanyl-D-alanine. Undecaprenyl-diphospho-N-acetylmuramoyl-L-alanyl-D-glutamyl-meso-2,6-diaminopimeloyl-D-alanyl-D-alanine + UDP-N-acetyl-alpha-D-glucosamine <=> Undecaprenyl-diphospho-N-acetylmuramoyl-(N-acetylglucosamine)-L-alanyl-D-glutamyl-meso-2,6-diaminopimeloyl-D-alanyl-D-alanine + UDP (R05032, EC 2.4.1.227). Catalysed by UDP-N-acetylglucosamine--N-acetylmuramyl-(pentapeptide) pyrophosphoryl-undecaprenol N-acetylglucosamine transferase: murG (LQF10_11620).
* Sucrose <=> D-Glucose + D-Fructose. Sucrose + H2O <=> D-Fructose + D-Glucose (R00801, EC 3.2.1.20, 3.2.1.26). Catalysed by alpha-glucosidase: LQF10_03075; beta-fructofuranosidase: LQF10_18380.
* alpha,alpha-Trehalose <=> D-Glucose. alpha,alpha-Trehalose + Orthophosphate <=> D-Glucose + beta-D-Glucose 1-phosphate (R02727, EC 2.4.1.64). Catalysed by alpha,alpha-trehalose phosphorylase: LQF10_02110.
* UDP-glucose <=> alpha,alpha'-Trehalose 6-phosphate. UDP-glucose + alpha-D-Glucose 6-phosphate <=> UDP + alpha,alpha'-Trehalose 6-phosphate (R02737, EC 2.4.1.15). Catalysed by trehalose 6-phosphate synthase: LQF10_03595.
* alpha,alpha'-Trehalose 6-phosphate <=> alpha,alpha-Trehalose. alpha,alpha'-Trehalose 6-phosphate + H2O <=> alpha,alpha-Trehalose + Orthophosphate (R02778, EC 3.1.3.12). Catalysed by trehalose 6-phosphate phosphatase: otsB (LQF10_03590).
* Cellobiose <=> D-Glucose. Cellobiose + H2O <=> 2 D-Glucose (R00306, EC 3.2.1.21). Catalysed by beta-glucosidase: LQF10_13565; beta-glucosidase: LQF10_01570, LQF10_02770, LQF10_06075, LQF10_15930.
* Cellodextrin <=> Cellobiose. Cellodextrin + (n-2) H2O <=> (n-2) D-Glucose + Cellobiose (R02887, EC 3.2.1.21). Catalysed by beta-glucosidase: LQF10_13565; beta-glucosidase: LQF10_01570, LQF10_02770, LQF10_06075, LQF10_15930.
* beta-D-Glucoside <=> D-Glucose. beta-D-Glucoside + H2O <=> D-Glucose + ROH (R03527, EC 3.2.1.21). Catalysed by beta-glucosidase: LQF10_13565; beta-glucosidase: LQF10_01570, LQF10_02770, LQF10_06075, LQF10_15930.
* D-Glucuronolactone <=> D-Glucarate. D-Glucuronolactone + NAD+ + 2 H2O <=> D-Glucarate + NADH + H+ (R02957, EC 1.2.1.3). Catalysed by aldehyde dehydrogenase (NAD+): LQF10_14295.
* D-Glucarate <=> 5-Dehydro-4-deoxy-D-glucarate. D-Glucarate <=> 5-Dehydro-4-deoxy-D-glucarate + H2O (R02752, EC 4.2.1.40). Catalysed by glucarate dehydratase: LQF10_05795.
* D-Glucarate <=> 2-Dehydro-3-deoxy-D-glucarate. D-Glucarate <=> 2-Dehydro-3-deoxy-D-glucarate + H2O (R08056, EC 4.2.1.40). Catalysed by glucarate dehydratase: LQF10_05795.
* L-Xylulose <=> L-Xylulose 1-phosphate. ATP + L-Xylulose <=> ADP + L-Xylulose 1-phosphate (R01902, EC 2.7.1.5). Catalysed by rhamnulokinase: LQF10_15850.
* L-Arabinose <=> L-Ribulose (R01761, EC 5.3.1.4). Catalysed by L-arabinose isomerase: araA (LQF10_15955).
* O-Succinyl-L-homoserine <=> 2-Oxobutanoate. O-Succinyl-L-homoserine + H2O <=> 2-Oxobutanoate + Succinate + Ammonia (R00999, EC 2.5.1.48). Catalysed by cystathionine gamma-synthase: LQF10_06940.
* O-Succinyl-L-homoserine <=> L-Homocysteine. O-Succinyl-L-homoserine + Hydrogen sulfide <=> L-Homocysteine + Succinate (R01288, EC 2.5.1.48, 2.5.1.-). Catalysed by cystathionine gamma-synthase: LQF10_06940; O-succinylhomoserine sulfhydrylase: LQF10_02870.
* Indole-3-acetaldehyde <=> Indole-3-acetate. Indole-3-acetaldehyde + NAD+ + H2O <=> Indole-3-acetate + NADH + H+ (R02678, EC 1.2.1.3). Catalysed by aldehyde dehydrogenase (NAD+): LQF10_14295.
* (Indol-3-yl)acetamide <=> Indole-3-acetate. (Indol-3-yl)acetamide + H2O <=> Indole-3-acetate + Ammonia (R03096, EC 3.5.1.4). Catalysed by amidase: LQF10_02690, LQF10_16895.
* 3-Hydroxyanthranilate <=> Cinnavalininate. 2 3-Hydroxyanthranilate + 4 Oxygen <=> Cinnavalininate + 2 Superoxide + 2 Hydrogen peroxide + 2 H+ (R02670, EC 1.11.1.6). Catalysed by catalase: LQF10_19190.
* Nicotinate D-ribonucleotide <=> Nicotinate. Nicotinate D-ribonucleotide + Diphosphate + ADP + Orthophosphate <=> Nicotinate + 5-Phospho-alpha-D-ribose 1-diphosphate + ATP + H2O + H+ (R01724, EC 6.3.4.21). Catalysed by nicotinate phosphoribosyltransferase: LQF10_13240.
* Nicotinate <=> Nicotinamide. Nicotinamide + H2O <=> Nicotinate + Ammonia (R01268, EC 3.5.1.19). Catalysed by nicotinamidase/pyrazinamidase: LQF10_04545.
* Nicotinate D-ribonucleotide <=> Deamino-NAD+. Deamino-NAD+ + H2O <=> AMP + Nicotinate D-ribonucleotide (R03004, EC 3.6.1.22). Catalysed by NAD+ diphosphatase: nudC (LQF10_14085).
* Nicotinate D-ribonucleotide <=> Nicotinate D-ribonucleoside. Nicotinate D-ribonucleotide + H2O <=> Nicotinate D-ribonucleoside + Orthophosphate (R03346, EC 3.1.3.5). Catalysed by 5'-nucleotidase: LQF10_16765; 5'/3'-nucleotidase: LQF10_16295.
* Nicotinate D-ribonucleoside <=> Nicotinate. Nicotinate D-ribonucleoside + Orthophosphate <=> Nicotinate + alpha-D-Ribose 1-phosphate + H+ (R02295, EC 2.4.2.1). Catalysed by purine-nucleoside phosphorylase: LQF10_14225.
* NAD+ <=> NADP+. ATP + NAD+ <=> ADP + NADP+ (R00104, EC 2.7.1.23). Catalysed by NAD+ kinase: LQF10_11270.
* dGDP <=> dGTP. dGTP + Pyruvate <=> dGDP + Phosphoenolpyruvate (R01858, EC 2.7.1.40). Catalysed by pyruvate kinase: pyk.
* dGDP <=> dGMP. ATP + dGMP <=> ADP + dGDP (R02090, EC 2.7.4.8). Catalysed by guanylate kinase: gmk.
* dCDP <=> dCMP. ATP + dCMP <=> ADP + dCDP (R01665, EC 2.7.4.25). Catalysed by CMP/dCMP kinase: LQF10_08705.
* Links Enzyme N6-(lipoyl)lysine + 4-Methyl-2-oxopentanoate and [Dihydrolipoyllysine-residue (2-methylpropanoyl)transferase] S-(3-methylbutanoyl)dihydrolipoyllysine. 4-Methyl-2-oxopentanoate + Enzyme N6-(lipoyl)lysine <=> [Dihydrolipoyllysine-residue (2-methylpropanoyl)transferase] S-(3-methylbutanoyl)dihydrolipoyllysine + CO2 (R01702, EC 1.2.4.4). Catalysed by 2-oxoisovalerate dehydrogenase E1 component subunit alpha: pdhA; 2-oxoisovalerate dehydrogenase E1 component subunit beta: LQF10_17965.
* L-Alanine <=> Pyruvate. L-Alanine + NAD+ + H2O <=> Pyruvate + Ammonia + NADH + H+ (R00396, EC 1.4.1.1). Catalysed by alanine dehydrogenase: ald (LQF10_02140).
* L-Alanine <=> D-Alanine (R00401, EC 5.1.1.1). Catalysed by alanine racemase: alr (LQF10_14840).
* 2,3-Dihydroxytoluene <=> 2-Hydroxy-6-keto-2,4-heptadienoate. 2,3-Dihydroxytoluene + Oxygen <=> 2-Hydroxy-6-keto-2,4-heptadienoate (R04089, EC 1.13.11.2). Catalysed by catechol 2,3-dioxygenase: LQF10_17330.
* L-Citrulline <=> L-Arginine. L-Arginine + H2O <=> L-Citrulline + Ammonia (R00552, EC 3.5.3.6). Catalysed by arginine deiminase: LQF10_08415.
* 4-Guanidinobutanamide <=> 4-Guanidinobutanoate. 4-Guanidinobutanamide + H2O <=> 4-Guanidinobutanoate + Ammonia (R03180, EC 3.5.1.4). Catalysed by amidase: LQF10_02690, LQF10_16895.
* L-Arginine <=> D-Arginine (R00567, EC 5.1.1.10). Catalysed by amino-acid racemase: LQF10_07880.
* Indole <=> L-Tryptophan. L-Serine + Indole <=> L-Tryptophan + H2O (R00674, EC 4.2.1.20). Catalysed by tryptophan synthase alpha chain: trpA; tryptophan synthase beta chain: trpB.
* Pyridoxal phosphate <=> Pyridoxamine phosphate. Pyridoxamine phosphate + H2O + Oxygen <=> Pyridoxal phosphate + Ammonia + Hydrogen peroxide (R00277, EC 1.4.3.5). Catalysed by pyridoxamine 5'-phosphate oxidase: LQF10_02700, LQF10_16940.
* Pyridoxamine phosphate <=> Pyridoxamine. ATP + Pyridoxamine <=> ADP + Pyridoxamine phosphate (R02493, EC 2.7.1.35). Catalysed by pyridoxine kinase: thiD.
* D-Gluconic acid <=> D-Glucono-1,5-lactone. D-Glucono-1,5-lactone + H2O <=> D-Gluconic acid (R01519, EC 3.1.1.17). Catalysed by gluconolactonase: LQF10_02680.
* D-Gluconic acid <=> 6-Phospho-D-gluconate. ATP + D-Gluconic acid <=> ADP + 6-Phospho-D-gluconate (R01737, EC 2.7.1.12). Catalysed by gluconokinase: LQF10_01160.
* 2-Dehydro-3-deoxy-D-gluconate <=> (4S)-4,6-Dihydroxy-2,5-dioxohexanoate. 2-Dehydro-3-deoxy-D-gluconate + NAD+ <=> (4S)-4,6-Dihydroxy-2,5-dioxohexanoate + NADH + H+ (R01542, EC 1.1.1.127). Catalysed by 2-dehydro-3-deoxy-D-gluconate 5-dehydrogenase: LQF10_04480, LQF10_07490.
* O-Phospho-L-serine <=> L-Cysteine. O-Phospho-L-serine + Hydrogen sulfide <=> L-Cysteine + Orthophosphate (R07274, EC 2.5.1.47). Catalysed by cysteine synthase: cysK, LQF10_15695.
* Thymine <=> Thymidine. Thymidine + Orthophosphate <=> Thymine + 2-Deoxy-D-ribose 1-phosphate (R01570, EC 2.4.2.4). Catalysed by thymidine phosphorylase: LQF10_14335.
* Thymidine <=> dTMP. ATP + Thymidine <=> ADP + dTMP (R01567, EC 2.7.1.21). Catalysed by thymidine kinase: LQF10_05850.
* dTTP <=> dTMP. dTTP + H2O <=> dTMP + Diphosphate (R11323, EC 3.6.1.-). Catalysed by nucleoside triphosphate pyrophosphatase: LQF10_05215.
* Thymidine <=> dTMP. dTMP + H2O <=> Thymidine + Orthophosphate (R01569, EC 3.1.3.5). Catalysed by 5'-nucleotidase: LQF10_16765; 5'/3'-nucleotidase: LQF10_16295.
* 3-Oxopimeloyl-CoA <=> Glutaryl-CoA. 3-Oxopimeloyl-CoA + CoA <=> Glutaryl-CoA + Acetyl-CoA (R05586, EC 2.3.1.16). Catalysed by acetyl-CoA acyltransferase: LQF10_09840.
* Biotin <=> Biotinyl-5'-AMP. ATP + Biotin <=> Diphosphate + Biotinyl-5'-AMP (R01074, EC 6.3.4.15). Catalysed by BirA family transcriptional regulator, biotin operon repressor / biotin---[acetyl-CoA-carboxylase] ligase: LQF10_05240.
* Biotinyl-5'-AMP <=> Holo-[carboxylase]. Biotinyl-5'-AMP + Apo-[carboxylase] <=> AMP + Holo-[carboxylase] (R05145, EC 6.3.4.15). Catalysed by BirA family transcriptional regulator, biotin operon repressor / biotin---[acetyl-CoA-carboxylase] ligase: LQF10_05240.
* HCO3- <=> CO2. HCO3- + H+ <=> CO2 + H2O (R10092, EC 4.2.1.1). Catalysed by carbonic anhydrase: LQF10_04945.
* ADP-glucose <=> alpha-Maltose 1-phosphate. ADP-glucose + D-Glucose 1-phosphate <=> ADP + alpha-Maltose 1-phosphate (R11530, EC 2.4.1.342). Catalysed by alpha-maltose-1-phosphate synthase: glgA (LQF10_11105).
* alpha-Maltose 1-phosphate <=> Amylose. alpha-Maltose 1-phosphate + Amylose(n) <=> Orthophosphate + Amylose(n+2) (R09994, EC 2.4.99.16). Catalysed by starch synthase (maltosyl-transferring): LQF10_06155.
* Starch <=> Dextrin. Starch <=> Dextrin + Maltose (R02112, EC 3.2.1.1, 3.2.1.133). Catalysed by cyclomaltodextrinase / maltogenic alpha-amylase / neopullulanase: LQF10_17060; maltose alpha-D-glucosyltransferase / alpha-amylase: treS (LQF10_06150).
* Cyclomaltodextrin <=> Maltodextrin. Cyclomaltodextrin + H2O <=> Maltodextrin (R03122, EC 3.2.1.54). Catalysed by cyclomaltodextrinase / maltogenic alpha-amylase / neopullulanase: LQF10_17060.
* Maltodextrin <=> Maltose. Maltodextrin + H2O <=> Maltose (R11262, EC 3.2.1.1, 3.2.1.133). Catalysed by cyclomaltodextrinase / maltogenic alpha-amylase / neopullulanase: LQF10_17060; maltose alpha-D-glucosyltransferase / alpha-amylase: treS.
* Maltose <=> D-Glucose. Maltose + H2O <=> 2 D-Glucose (R00028, EC 3.2.1.20). Catalysed by alpha-glucosidase: LQF10_03075.
* Maltose <=> alpha,alpha-Trehalose (R01557, EC 5.4.99.16). Catalysed by maltose alpha-D-glucosyltransferase / alpha-amylase: treS.
* Maltose <=> D-Glucose. Amylose + n D-Glucose <=> n Maltose (R05196, EC 2.4.1.25). Catalysed by 4-alpha-glucanotransferase: malQ.
* 4a-Hydroxytetrahydrobiopterin <=> Dihydrobiopterin. 4a-Hydroxytetrahydrobiopterin <=> Dihydrobiopterin + H2O (R04734, EC 4.2.1.96). Catalysed by 4a-hydroxytetrahydrobiopterin dehydratase: LQF10_06455.
* Tetrahydrobiopterin <=> 7,8-Dihydrobiopterin. Tetrahydrobiopterin + NADP+ <=> 7,8-Dihydrobiopterin + NADPH + H+ (R11765, EC 1.5.1.3). Catalysed by dihydrofolate reductase: LQF10_13975.
* Naringenin 7-O-beta-D-glucoside <=> Naringin. Naringin + H2O <=> Naringenin 7-O-beta-D-glucoside + beta-L-Rhamnose (R13064, EC 3.2.1.40). Catalysed by alpha-L-rhamnosidase: LQF10_00090, LQF10_18020.
* Naringenin <=> Naringenin 7-O-beta-D-glucoside. Naringenin 7-O-beta-D-glucoside + H2O <=> Naringenin + beta-D-Glucose (R13081, EC 3.2.1.21). Catalysed by beta-glucosidase: LQF10_13565; beta-glucosidase: LQF10_01570, LQF10_02770, LQF10_06075, LQF10_15930.
* Ectoine <=> 5-Hydroxyectoine. Ectoine + 2-Oxoglutarate + Oxygen <=> 5-Hydroxyectoine + Succinate + CO2 (R08050, EC 1.14.11.55). Catalysed by ectoine hydroxylase: thpD (LQF10_12730).
* (S)-4-Hydroxymandelonitrile <=> Dhurrin. Dhurrin + H2O <=> (S)-4-Hydroxymandelonitrile + beta-D-Glucose (R10035, EC 3.2.1.21). Catalysed by beta-glucosidase: LQF10_13565; beta-glucosidase: LQF10_01570, LQF10_02770, LQF10_06075, LQF10_15930.
* Sphinganine 1-phosphate <=> Ethanolamine phosphate. Sphinganine 1-phosphate <=> Ethanolamine phosphate + Hexadecanal (R02464, EC 4.1.2.27). Catalysed by sphinganine-1-phosphate aldolase: LQF10_09525.
* Galactosylceramide <=> Sulfatide. Sulfatide + H2O <=> Galactosylceramide + Sulfate (R04856, EC 3.1.6.1). Catalysed by arylsulfatase: LQF10_06845, LQF10_16870.
* Reduced FMN <=> FMN. Reduced FMN + NADP+ <=> FMN + NADPH + H+ (R05706, EC 1.5.1.38). Catalysed by FMN reductase: LQF10_10735.
* L-Ribulose 5-phosphate <=> L-Ribulose. ATP + L-Ribulose <=> ADP + L-Ribulose 5-phosphate (R02439, EC 2.7.1.16). Catalysed by L-ribulokinase: araB.
